Achromobacter xylosoxidans GCA_025426095.1 (cristalzucsd/Achromobacter_xylosoxidans): Glycolysis / Gluconeogenesis
Organism: Achromobacter xylosoxidans
19 reactions and 24 genes.
The model file names no subsystems; reactions are grouped by the subsystem or pathway that their identifiers have in BiGG, VMH, KEGG or MetaCyc, so a group may be only a fragment of its pathway.

- D-Fructose 1,6-bisphosphate + H2O -> Phosphate + D-Fructose 6-phosphate in the cytoplasm. Fructose-bisphosphatase (EC 3.1.3.11), encoded by G_UXL06953__46__1 [UXL06953.1].
- D-Glucose 6-phosphate <-> D-Fructose 6-phosphate in the cytoplasm. Glucose-6-phosphate isomerase (EC 5.3.1.9), encoded by G_UXL03499__46__1 [UXL03499.1] or G_UXL04409__46__1 [UXL04409.1].
- D-Fructose 6-phosphate <-> Glyceraldehyde 3-phosphate + Dihydroxyacetone in the cytoplasm. Fructose 6-phosphate aldolase (EC 4.1.2), encoded by G_UXL02913__46__1 [UXL02913.1].
- D-Fructose 1,6-bisphosphate <-> Dihydroxyacetone phosphate + Glyceraldehyde 3-phosphate in the cytoplasm. Fructose-bisphosphate aldolase (EC 4.1.2.13), encoded by G_UXL03947__46__1 [UXL03947.1].
- Dihydroxyacetone phosphate <-> Glyceraldehyde 3-phosphate in the cytoplasm. Triose-phosphate isomerase (EC 5.3.1.1), encoded by G_UXL06502__46__1 [UXL06502.1].
- NAD+ + Glyceraldehyde 3-phosphate + Phosphate <-> 3-Phospho-D-glyceroyl phosphate + H+ + NADH in the cytoplasm. Glyceraldehyde-3-phosphate dehydrogenase (EC 1.2.1.12, 1.2.1.59), encoded by G_UXL03991__46__1 [UXL03991.1].
- 3-Phospho-D-glycerate + ATP <-> 3-Phospho-D-glyceroyl phosphate + ADP in the cytoplasm. Phosphoglycerate kinase (EC 2.7.2.3), encoded by G_UXL03990__46__1 [UXL03990.1].
- H+ + ATP + D-Glucose 1-phosphate -> ADPglucose + Diphosphate in the cytoplasm. Glucose-1-phosphate adenylyltransferase (EC 2.7.7.27), no gene assigned.
- ADPglucose -> H+ + ADP + Glycogen in the cytoplasm. Glycogen synthase (ADPGlc) (EC 2.4.1.21), encoded by G_UXL03378__46__1 [UXL03378.1].
- Glycogen -> Branching glycogen in the cytoplasm. 1,4-alpha-glucan branching enzyme (glycogen -> bglycogen) (EC 2.4.1.18), encoded by G_UXL03381__46__1 [UXL03381.1].
- Branching glycogen -> Glycogen in the cytoplasm. Glycogen debranching enzyme (bglycogen -> glycogen) (EC 2.4.1.18), encoded by G_UXL03381__46__1 [UXL03381.1].
- D-Glucose 1-phosphate + H2O -> Phosphate + D-Glucose in the cytoplasm. Glucose-1-phosphatase (EC 3.1.3.10), no gene assigned.
- D-Glycerate 2-phosphate <-> Phosphoenolpyruvate + H2O in the cytoplasm. Enolase (EC 4.2.1.11), encoded by G_UXL06700__46__1 [UXL06700.1] or G_UXL02654__46__1 [UXL02654.1].
- Phosphoenolpyruvate + H+ + ADP -> ATP + Pyruvate in the cytoplasm. Pyruvate kinase (EC 2.7.1.40), encoded by G_UXL06084__46__1 [UXL06084.1].
- ATP + H2O + Pyruvate -> Phosphoenolpyruvate + 2 H+ + Phosphate + AMP in the cytoplasm. Phosphoenolpyruvate synthase (EC 2.7.9.2), encoded by G_UXL07706__46__1 [UXL07706.1] or G_UXL07289__46__1 [UXL07289.1] or G_UXL07561__46__1 [UXL07561.1].
- NAD+ + Pyruvate + CoA -> Acetyl-CoA + NADH + CO2 in the cytoplasm. Pyruvate dehydrogenase (EC 1.8.1.4, 1.2.1.51, 1.2.4.1, 2.3.1.12), encoded by (G_UXL08145__46__1 [UXL08145.1] or G_UXL07395__46__1 [UXL07395.1] or G_UXL07395__46__1 [UXL07395.1] or G_UXL07600__46__1 [UXL07600.1] or G_UXL07600__46__1 [UXL07600.1]) and G_UXL07601__46__1 [UXL07601.1] and G_UXL07602__46__1 [UXL07602.1] and G_UXL04706__46__1 [UXL04706.1].
- H2O + D-Glucose 1-phosphate -> D-Glucose + Phosphate in the periplasm. Glucose-1-phosphatase (EC 3.1.3.10), no gene assigned.
- D-Glycerate 2-phosphate <-> 3-Phospho-D-glycerate in the cytoplasm. Phosphoglycerate mutase (EC 5.4.2.1, 5.4.2.11, 5.4.2.12), encoded by G_UXL04800__46__1 [UXL04800.1].
- H2O + D-Glucose 6-phosphate -> Phosphate + D-Glucose in the cytoplasm. Glucose-6-phosphate phosphatase (EC 3.1.3.9, 3.1.3.58), encoded by G_UXL02575__46__1 [UXL02575.1].